Cardiolipin Biosynthesis CL(22:5(4Z,7Z,10Z,13Z,16Z)/22:5(4Z,7Z,10Z,13Z,16Z)/18:2(9Z,12Z)/14:0) (SMP0340734)

Organism: Mus musculus
Category: Metabolite Pathway / Metabolic

Summary:
Cardiolipin (CL) is an important component of the inner mitochondrial membrane where it constitutes about 20% of the total lipid composition. It is essential for the optimal function of numerous enzymes that are involved in mitochondrial energy metabolism (Wikipedia). Cardiolipin biosynthesis occurs mainly in the mitochondria, but there also exists an alternative synthesis route for CDP-diacylglycerol that takes place in the endoplasmic reticulum. This second route may supplement this pathway. All membrane-localized enzymes are coloured dark green in the image. First, dihydroxyacetone phosphate (or glycerone phosphate) from glycolysis is used by the cytosolic enzyme glycerol-3-phosphate dehydrogenase [NAD(+)] to synthesize sn-glycerol 3-phosphate. Second, the mitochondrial outer membrane enzyme glycerol-3-phosphate acyltransferase esterifies an acyl-group to the sn-1 position of sn-glycerol 3-phosphate to form 1-acyl-sn-glycerol 3-phosphate (lysophosphatidic acid or LPA). Third, the enzyme 1-acyl-sn-glycerol-3-phosphate acyltransferase converts LPA into phosphatidic acid (PA or 1,2-diacyl-sn-glycerol 3-phosphate) by esterifying an acyl-group to the sn-2 position of the glycerol backbone. PA is then transferred to the inner mitochondrial membrane to continue cardiolipin synthesis. Fourth, magnesium-dependent phosphatidate cytidylyltransferase catalyzes the conversion of PA into CDP-diacylglycerol. Fifth, CDP-diacylglycerol--glycerol-3-phosphate 3-phosphatidyltransferase synthesizes phosphatidylglycerophosphate (PGP). Sixth, phosphatidylglycerophosphatase and protein-tyrosine phosphatase dephosphorylates PGP to form phosphatidylglycerol (PG). Last, cardiolipin synthase catalyzes the synthesis of cardiolipin by transferring a phosphatidyl group from a second CDP-diacylglycerol to PG. It requires a divalent metal cation cofactor.

References:
PMID 3027100, PMID 3755721, PMID 3015943, PMID 1721057, PMID 16682971, PMID 16141072